One subsystem of SRR9222102.asm1 (Gibbons-Lab/2021_microbiome_course_data), a genome-scale metabolic model of an organism or community that the file does not name: 3 reactions and 3 genes.
The model file names no subsystems; reactions are grouped by the subsystem or pathway that their identifiers have in BiGG, VMH, KEGG or MetaCyc, so a group may be only a fragment of its pathway.

1. Alcohol dehydrogenase  glycerol  NADP, EC 1.1.1.2, 1.1.1.21, 1.1.1.372, 1.1.1.72
   D-Glyceraldehyde + H+ + NADPH ⇌ Glycerol + NADP+  (cytosol)
   Genes: k141_72_243

2. Dihydroxyacetone kinase, EC 2.7.1.29
   ATP + Dihydroxyacetone → ADP + Dihydroxyacetone phosphate + H+  (cytosol)
   Genes: k141_51_145

3. D-Glyceraldehyde dehydrogenase, EC 1.2.1.3
   D-Glyceraldehyde + H2O + NAD+ → (R)-Glycerate + 2 H+ + NADH  (cytosol)
   Genes: k141_47_80

Genes: k141_72_243, k141_51_145, k141_47_80

Subsystem: Glycerolipid metabolism